One subsystem of SRR9220585.asm1 (Gibbons-Lab/2021_microbiome_course_data), a genome-scale metabolic model of an organism or community that the file does not name: 12 reactions and 22 genes.
The model file names no subsystems; reactions are grouped by the subsystem or pathway that their identifiers have in BiGG, VMH, KEGG or MetaCyc, so a group may be only a fragment of its pathway.

1. Methylcrotonoyl-CoA carboxylase, EC 6.4.1.4
   3-Methylbut-2-enoyl-CoA + ATP + Bicarbonate => 3-Methylglutaconyl-CoA + ADP + H+ + Phosphate  (cytosol)
   Genes: (k141_1792_237 and k141_305_66) or (k141_1981_6 and k141_305_66)

2. Methylglutaconyl-CoA hydratase, EC 4.2.1.18
   3-Methylglutaconyl-CoA + H2O <=> Hydroxymethylglutaryl CoA  (cytosol)
   Genes: k141_1558_214 or k141_1726_65

3. MCTC_1
   3-Methylbut-2-enoyl-CoA + ATP + Bicarbonate => 3-Methylglutaconyl-CoA + ADP + Phosphate + H+  (cytosol)
   Genes: k141_439_20

4. 2-oxoisovalerate dehydrogenase (acylating; 4-methyl-2-oxopentaoate), EC 1.2.1.25
   4-Methyl-2-oxopentanoate + CoA + NAD+ <=> CO2 + Isovaleryl-CoA + NADH  (cytosol)
   Genes: (k141_1955_1 and k141_946_29) or (k141_528_281 and k141_528_282) or (k141_528_281 and k141_585_5) or (k141_30_7 and k141_946_29 and k141_946_30) or (k141_528_281 and k141_528_282 and k141_946_30)

5. 2-oxoisovalerate dehydrogenase (acylating; 3-methyl-2-oxobutanoate), EC 1.2.1.25
   3-Methyl-2-oxobutanoate + CoA + NAD+ => CO2 + Isobutyryl-CoA + NADH  (cytosol)
   Genes: (k141_1955_1 and k141_946_29) or (k141_528_281 and k141_528_282) or (k141_528_281 and k141_585_5) or (k141_30_7 and k141_946_29 and k141_946_30) or (k141_528_281 and k141_528_282 and k141_946_30)

6. R02661
   FAD + Isobutyryl-CoA <=> 2-Methylprop-2-enoyl-CoA + FADH2  (cytosol)
   Genes: k141_10_84

7. 3-hydroxyacyl-CoA dehydratase (3-hydroxyisobutyryl-CoA) (mitochondria), EC 4.2.1.17
   2-Methylprop-2-enoyl-CoA + H2O => (S)-3-Hydroxyisobutyryl-CoA  (cytosol)
   Genes: k141_1558_214 or k141_1726_65 or k141_528_206

8. 2-oxoisovalerate dehydrogenase (acylating; 3-methyl-2-oxopentanoate), EC 1.2.1.25
   (S)-3-Methyl-2-oxopentanoate + CoA + NAD+ => 2-Methylbutanoyl-CoA + CO2 + NADH  (cytosol)
   Genes: (k141_1955_1 and k141_946_29) or (k141_528_281 and k141_528_282) or (k141_528_281 and k141_585_5) or (k141_30_7 and k141_946_29 and k141_946_30) or (k141_528_281 and k141_528_282 and k141_946_30)

9. 2-oxoisovalerate dehydrogenase (acylating; 3-methyl-2-oxopentanoate), EC 1.3.99.3
   2-Methylbutanoyl-CoA + FAD => Trans-2-Methylbut-2-enoyl-CoA + FADH2  (cytosol)
   Genes: k141_10_84

10. 2 Methylprop 2 enoyl CoA  2 Methylbut 2 enoyl CoA, EC 4.2.1.17
   Trans-2-Methylbut-2-enoyl-CoA + H2O => (S)-3-Hydroxy-2-methylbutyryl-CoA  (cytosol)
   Genes: k141_1558_214 or k141_1726_65 or k141_251_57 or k141_528_206

11. 3 hydroxyacyl CoA dehydrogenase  2 Methylacetoacetyl CoA, EC 1.1.1.178, 1.1.1.35
   (S)-3-Hydroxy-2-methylbutyryl-CoA + NAD+ <=> 2-Methyl-3-acetoacetyl-CoA + H+ + NADH  (cytosol)
   Genes: k141_1263_4 or k141_439_5 or k141_597_16

12. 2-Methylacetyl-CoA thiolase, EC 2.3.1.16, 2.3.1.9
   2-Methyl-3-acetoacetyl-CoA + CoA => Acetyl-CoA + Propanoyl-CoA  (cytosol)
   Genes: k141_1558_138 or k141_1677_26 or k141_439_6

Genes: k141_10_84, k141_1558_214, k141_1726_65, k141_528_206, k141_251_57, k141_1263_4, k141_439_5, k141_597_16, k141_1558_138, k141_1677_26, k141_439_6, k141_1792_237, k141_305_66, k141_1981_6, k141_439_20, k141_1955_1, k141_946_29, k141_528_281, k141_528_282, k141_585_5, k141_30_7, k141_946_30

Subsystem: Valine, leucine and isoleucine degradation